Inositol phosphate metabolism in Salmonella enterica subsp enterica serovar Agona str 51 E 09
Subsystem of AGORA2 Salmonella enterica subsp enterica serovar Agona str 51 E 09, a genome-scale metabolic model of Salmonella enterica subsp enterica serovar Agona str 51 E 09, version 2.01. It holds 17 reactions and 21 genes.

reaction | equation | compartment | EC | gene rule | PMID
1-Phosphatidyl-1D-Myo-Inositol-3, 4-Bisphosphate 4-Phosphohydrolase | H2O + 1-phosphatidyl-1D-myo-inositol 3,4-bisphosphate(5-) -> 1-phosphatidyl-1D-myo-inositol 3-phosphate(3-) + phosphate | cytosol | 3.1.3.66 | SA51_RS22525 | -
Phosphatidylinositol-3, 4, 5-Trisphosphate 3-Phosphatase | H2O + 1-phosphatidyl-1D-myo-inositol 3,4-bisphosphate(5-) -> 1-phosphatidyl-1D-myo-inositol 4-phosphate(3-) + phosphate | cytosol | 3.1.3.67 | WP_000106854.1 | -
ATP:1-phosphatidyl-1D-myo-inositol-4-phosphate 5-phosphotransferase | ATP + 1-phosphatidyl-1D-myo-inositol 4-phosphate(3-) <-> ADP + H+ + phosphatidylinositol 4,5-bisphosphate | cytosol | - | WP_000818621.1 or WP_000983569.1 | -
Phosphatidylinositol-3,4,5-trisphosphate 3-phosphohydrolase | H2O + 1-phosphatidyl-1D-myo-inositol 3,4,5-trisphosphate(7-) <-> phosphatidylinositol 4,5-bisphosphate + phosphate | cytosol | - | WP_000948795.1 | -
Inositol-1, 3-Bisphosphate 3-Phosphatase | H2O + 1D-myo-Inositol 1,3-bisphosphate -> 1D-myo-inositol 1-phosphate(2-) + phosphate | cytosol | 3.1.3.64 | WP_000106854.1 | -
Myo-Inositol 1-Phosphatase | H2O + 1D-myo-inositol 1-phosphate(2-) -> myo-inositol + phosphate | cytosol | 3.1.3.25 | SA51_RS26895 | -
inositol 2 dehydrogenase | myo-inositol + NAD+ -> 2-Inosose + H+ + NADH | cytosol | 1.1.1.18 | WP_000172704.1 or WP_000736098.1 | -
2-Inosose dehydratase | 2-Inosose -> D-2,3-Diketo 4-deoxy-epi-inositol + H2O | cytosol | 4.2.1.44 | SA51_RS22420 | -
D-2,3-Diketo 4-deoxy-epi-inositol dehydratase | D-2,3-Diketo 4-deoxy-epi-inositol + H2O -> 2-deoxy-5-keto-D-gluconic acid + H+ | cytosol | 3.7.1 | SA51_RS22390 | -
5-deoxy-glucuronate isomerase (EC 5.3.1.-) | 5-Deoxy glucuronic acid <-> 2-deoxy-5-keto-D-gluconic acid | cytosol | 5.3.1.30 | SA51_RS22435 or WP_000002010.1 | -
2-Deoxy-5-Keto-D-gluconate kinase | ATP + 2-deoxy-5-keto-D-gluconic acid -> ADP + 6-phosphonato-5-dehydro-2-deoxy-D-gluconate(3-) + H+ | cytosol | 2.7.1.92 | (SA51_RS22435 or WP_000002010.1) and SA51_RS22395 | -
D-2,3-Dikety 4-deoxy-epi-inisitol dehydratase | D-2,3-Diketo 4-deoxy-epi-inositol + H2O -> 5-Deoxy glucuronic acid + H+ | cytosol | 3.7.1.22 | SA51_RS22390 or (WP_001098923.1 or SA51_RS11850) | -
Inositol-1, 4, 5-Trisphosphate 3-Kinase | ATP + 1D-myo-inositol 1,4,5-trisphosphate(6-) -> ADP + H+ + 1D-myo-inositol 1,3,4,5-tetrakisphosphate(8-) | cytosol | - | WP_000561696.1 or SA51_RS15300 | -
Inositol-3, 4-Bisphosphate 4-Phosphatase | H2O + 1D-myo-Inositol 3,4-bisphosphate -> 1D-myo-inositol 3-phosphate(2-) + phosphate | cytosol | 3.1.3.66 | SA51_RS22525 | -
Myo-Inositol 3-Phosphatase | H2O + 1D-myo-inositol 3-phosphate(2-) -> myo-inositol + phosphate | cytosol | 3.1.3.25 | SA51_RS26895 | -
Myo-Inositol 4-Phosphatase | H2O + 1D-myo-inositol 4-phosphate(2-) -> myo-inositol + phosphate | cytosol | 3.1.3.25 | SA51_RS26895 | -
myo-Inositol-hexakisphosphate 6-phosphohydrolase | H2O + myo-inositol hexakisphosphate(12-) <-> myo-inositol 1,3,4,5,6-pentakisphosphate(10-) + phosphate | cytosol | - | SA51_RS26690 or SA51_RS29540 or WP_001132983.1 or SA51_RS21095 | -